Glycine, serine, alanine, and threonine metabolism in Helicobacter pylori HP250AFiV
Subsystem of AGORA2 Helicobacter pylori HP250AFiV, a genome-scale metabolic model of Helicobacter pylori HP250AFiV, version 2.01. It holds 15 reactions and 17 genes.
Reactions are grouped by the subsystem they have in other AGORA2 strains.

1. O3-acetyl-L-serine:pyrazole 1-(2-amino-2-carboxyethyl)transferase (ALSPT)
   O-Acetyl-L-serine + Pyrazole ⇌ Acetate + beta-Pyrazol-1-ylalanine + proton  (cytoplasm)
   Genes: WP_001949367.1

2. L-2-amino-3-oxobutanoate decarboxylation (spontaneous) (AOBUTDs), EC 1.1.1.381
   L-2-amino-3-oxobutanoic acid + proton → ammonioacetone + Carbon dioxide  (cytoplasm)
   Genes: HMPREF1440_RS06815

3. aspartate kinase, irreversible (ASPKi)
   L-aspartate + ATP → 4-Phospho-L-aspartate + ADP  (cytoplasm)
   Genes: 1159068.3.1526.peg

4. aspartate-semialdehyde dehydrogenase (ASAD), EC 1.2.1.11
   L-Aspartate 4-semialdehyde + Nicotinamide adenine dinucleotide phosphate + hydrogenphosphate ⇌ 4-Phospho-L-aspartate + proton + Nicotinamide adenine dinucleotide phosphate - reduced  (cytoplasm)
   Genes: 1159068.3.1562_2.peg

5. choline dehydrogenase (CHOLD), EC 1.1.1.-, 1.1.1.1
   Choline + Nicotinamide adenine dinucleotide → betaine aldehyde + proton + Nicotinamide adenine dinucleotide - reduced  (cytoplasm)
   Genes: WP_025448456.1 or HMPREF1440_RS02605 or HMPREF1440_RS07605

6. homoserine dehydrogenase (NADH) (HSDx), EC 1.1.1.3
   L-homoserine + Nicotinamide adenine dinucleotide ⇌ L-Aspartate 4-semialdehyde + proton + Nicotinamide adenine dinucleotide - reduced  (cytoplasm)
   Genes: 1159068.3.1244.peg

7. homoserine dehydrogenase (NADPH) (HSDy), EC 1.1.1.3
   L-homoserine + Nicotinamide adenine dinucleotide phosphate ⇌ L-Aspartate 4-semialdehyde + proton + Nicotinamide adenine dinucleotide phosphate - reduced  (cytoplasm)
   Genes: 1159068.3.1244.peg

8. homoserine kinase (HSK), EC 2.7.1.39
   ATP + L-homoserine → ADP + proton + O-phosphonato-L-homoserine(2-)  (cytoplasm)
   Genes: 1159068.3.634_6.peg

9. Threonine Synthase (THRS), EC 4.2.3.1
   Water + O-phosphonato-L-homoserine(2-) → hydrogenphosphate + L-threonine  (cytoplasm)
   Genes: 1159068.3.855.peg

10. O-carbamoyl-L-serine ammonia-lyase (decarboxylating; pyruvate-forming) (OCSERAL)
   Water + proton + O-Carbamoyl-L-serine ⇌ Carbon dioxide + 2 Ammonium + Pyruvate  (cytoplasm)
   Genes: WP_001949724.1

11. 3-Phospho-D-glycerateNAD+ 2-oxidoreductase (PGCDr), EC 1.1.1.95
   3-Phospho-D-glycerate + Nicotinamide adenine dinucleotide ⇌ 3-phosphonatooxypyruvate(3-) + proton + Nicotinamide adenine dinucleotide - reduced  (cytoplasm)
   Genes: 1159068.3.437.peg or 1159068.3.857.peg

12. Phosphoserine Transaminase (PSERT), EC 2.6.1.52
   3-phosphonatooxypyruvate(3-) + L-glutamate → 2-Oxoglutarate + O-Phospho-L-serine  (cytoplasm)
   Genes: 1159068.3.1155_2.peg

13. Phosphoserine Phosphatase (L-Serine) (PSP_L), EC 3.1.3.3
   Water + O-Phospho-L-serine → hydrogenphosphate + L-serine  (cytoplasm)
   Genes: 1159068.3.1325_4.peg

14. L-Serine hydro-lyase (adding homocysteine) (CYSTS2)
   Hydrogen sulfide + L-serine → L-cysteine + Water  (cytoplasm)
   Genes: HMPREF1440_RS03010

15. Glycine Hydroxymethyltransferase, Reversible (GHMT2r), EC 2.1.2.1
   L-serine + 5,6,7,8-Tetrahydrofolate ⇌ Glycine + Water + 5,10-Methylenetetrahydrofolate  (cytoplasm)
   Genes: 1159068.3.123.peg

Genes: WP_001949367.1, HMPREF1440_RS06815, 1159068.3.1562_2.peg, 1159068.3.1526.peg, WP_025448456.1, HMPREF1440_RS02605, HMPREF1440_RS07605, HMPREF1440_RS03010, 1159068.3.123.peg, 1159068.3.1244.peg, 1159068.3.634_6.peg, WP_001949724.1, 1159068.3.437.peg, 1159068.3.857.peg, 1159068.3.1155_2.peg, 1159068.3.1325_4.peg, 1159068.3.855.peg